# Metabolic pathways - Elioraea tepida (part 2 of 7)
KEGG pathway elio01100
Organism: Elioraea tepida (Prokaryotes > Bacteria > Alphaproteobacteria > Elioraea)
Genes are placed on KEGG's reference pathway by orthology. The organism may not use every step.

## Tryptophan biosynthesis, chorismate => tryptophan (module M00023, complete in this genome)
(1) Chorismate <=> Anthranilate. Chorismate + Ammonia <=> Anthranilate + Pyruvate + H2O (R00985, EC 4.1.3.27). Catalysed by anthranilate synthase component I: trpE (KO353_00740); anthranilate synthase component II: KO353_00820. Alternatively: Chorismate + L-Glutamine <=> Anthranilate + Pyruvate + L-Glutamate (R00986, EC 4.1.3.27). Catalysed by anthranilate synthase component I: trpE; anthranilate synthase component II: KO353_00820.
(2) Anthranilate <=> N-(5-Phospho-D-ribosyl)anthranilate. N-(5-Phospho-D-ribosyl)anthranilate + Diphosphate <=> Anthranilate + 5-Phospho-alpha-D-ribose 1-diphosphate (R01073, EC 2.4.2.18). Catalysed by anthranilate phosphoribosyltransferase: trpD (KO353_00825).
(3) N-(5-Phospho-D-ribosyl)anthranilate <=> 1-(2-Carboxyphenylamino)-1-deoxy-D-ribulose 5-phosphate (R03509, EC 5.3.1.24). Catalysed by phosphoribosylanthranilate isomerase: KO353_05890.
(4) 1-(2-Carboxyphenylamino)-1-deoxy-D-ribulose 5-phosphate <=> Indoleglycerol phosphate. 1-(2-Carboxyphenylamino)-1-deoxy-D-ribulose 5-phosphate <=> Indoleglycerol phosphate + CO2 + H2O (R03508, EC 4.1.1.48). Catalysed by indole-3-glycerol phosphate synthase: trpC (KO353_00830).
(5) Indoleglycerol phosphate <=> L-Tryptophan. L-Serine + Indoleglycerol phosphate <=> L-Tryptophan + D-Glyceraldehyde 3-phosphate + H2O (R02722, EC 4.2.1.20). Catalysed by tryptophan synthase alpha chain: trpA (KO353_05900); tryptophan synthase beta chain: trpB (KO353_05895).

## Ornithine biosynthesis, glutamate => ornithine (module M00028, complete in this genome)
(1) L-Glutamate <=> N-Acetyl-L-glutamate. Acetyl-CoA + L-Glutamate <=> CoA + N-Acetyl-L-glutamate (R00259, EC 2.3.1.1). Catalysed by glutamate N-acetyltransferase / amino-acid N-acetyltransferase: argJ (KO353_03925).
(2) N-Acetyl-L-glutamate <=> N-Acetyl-L-glutamate 5-phosphate. ATP + N-Acetyl-L-glutamate <=> ADP + N-Acetyl-L-glutamate 5-phosphate (R02649, EC 2.7.2.8). Catalysed by acetylglutamate kinase: argB (KO353_14135).
(3) N-Acetyl-L-glutamate 5-phosphate <=> N-Acetyl-L-glutamate 5-semialdehyde. N-Acetyl-L-glutamate 5-semialdehyde + Orthophosphate + NADP+ <=> N-Acetyl-L-glutamate 5-phosphate + NADPH + H+ (R03443, EC 1.2.1.38). Catalysed by N-acetyl-gamma-glutamyl-phosphate reductase: argC (KO353_02900).
(4) N-Acetyl-L-glutamate 5-semialdehyde <=> N-Acetylornithine. N-Acetylornithine + 2-Oxoglutarate <=> N-Acetyl-L-glutamate 5-semialdehyde + L-Glutamate (R02283, EC 2.6.1.11). Catalysed by acetylornithine/N-succinyldiaminopimelate aminotransferase: KO353_08725.
(5) N-Acetylornithine <=> L-Ornithine. N-Acetylornithine + H2O <=> Acetate + L-Ornithine (R00669, EC 3.5.1.16). Catalysed by acetylornithine deacetylase: KO353_00880, KO353_06100. Alternatively: N-Acetylornithine + L-Glutamate <=> L-Ornithine + N-Acetyl-L-glutamate (R02282, EC 2.3.1.35). Catalysed by glutamate N-acetyltransferase / amino-acid N-acetyltransferase: argJ.

## Glycolysis, core module involving three-carbon compounds (module M00002, complete in this genome)
(1) Glycerone phosphate <=> D-Glyceraldehyde 3-phosphate. D-Glyceraldehyde 3-phosphate <=> Glycerone phosphate (R01015, EC 5.3.1.1). Catalysed by triosephosphate isomerase (TIM): tpiA (KO353_00750).
(2) D-Glyceraldehyde 3-phosphate <=> 3-Phospho-D-glyceroyl phosphate. D-Glyceraldehyde 3-phosphate + Orthophosphate + NAD+ <=> 3-Phospho-D-glyceroyl phosphate + NADH + H+ (R01061, EC 1.2.1.12). Catalysed by glyceraldehyde 3-phosphate dehydrogenase (phosphorylating): gap (KO353_14050).
(3) 3-Phospho-D-glyceroyl phosphate <=> 3-Phospho-D-glycerate. ATP + 3-Phospho-D-glycerate <=> ADP + 3-Phospho-D-glyceroyl phosphate (R01512, EC 2.7.2.3). Catalysed by phosphoglycerate kinase: KO353_14045.
(4) 3-Phospho-D-glycerate <=> 2-Phospho-D-glycerate. 2-Phospho-D-glycerate <=> 3-Phospho-D-glycerate (R01518, EC 5.4.2.12). Catalysed by 2,3-bisphosphoglycerate-independent phosphoglycerate mutase: gpmI (KO353_08250).
(5) 2-Phospho-D-glycerate <=> Phosphoenolpyruvate. 2-Phospho-D-glycerate <=> Phosphoenolpyruvate + H2O (R00658, EC 4.2.1.11). Catalysed by enolase 1/2/3: eno (KO353_00770).
(6) Phosphoenolpyruvate <=> Pyruvate. ATP + Pyruvate <=> ADP + Phosphoenolpyruvate (R00200, EC 2.7.1.40). Catalysed by pyruvate kinase: pyk (KO353_04750), KO353_09470.

## Lycopene biosynthesis, geranylgeranyl-PP => lycopene (module M00097, complete in this genome)
(1) Geranylgeranyl diphosphate <=> Prephytoene diphosphate. 2 Geranylgeranyl diphosphate <=> Diphosphate + Prephytoene diphosphate (R02065, EC 2.5.1.32). Catalysed by 15-cis-phytoene synthase: KO353_01490, KO353_03120.
(2) Prephytoene diphosphate <=> 15-cis-Phytoene. Prephytoene diphosphate <=> Diphosphate + 15-cis-Phytoene (R04218, EC 2.5.1.32). Catalysed by 15-cis-phytoene synthase: KO353_01490, KO353_03120.
(3) 15-cis-Phytoene <=> 15,9'-dicis-Phytofluene. Reaction R09653. No gene is listed for this step.
(4) 15,9'-dicis-Phytofluene <=> 9,15,9'-tricis-zeta-Carotene. Reaction R09654. No gene is listed for this step.
(5) 9,15,9'-tricis-zeta-Carotene <=> 9,9'-dicis-zeta-Carotene. Reaction R09655. No gene is listed for this step.
(6) 9,9'-dicis-zeta-Carotene <=> 7,9,9'-tricis-Neurosporene. Reaction R09656. No gene is listed for this step.
(7) 7,9,9'-tricis-Neurosporene <=> 7,9,7',9'-tetracis-Lycopene. Reaction R09658. No gene is listed for this step.
(8) 7,9,7',9'-tetracis-Lycopene <=> Lycopene. Reaction R07512. No gene is listed for this step.
(9) From the product of step 2: 15-cis-Phytoene <=> all-trans-Phytofluene. 15-cis-Phytoene + Acceptor <=> all-trans-Phytofluene + Reduced acceptor (R09692, EC 1.3.99.28, 1.3.99.29, 1.3.99.31). Catalysed by phytoene desaturase: KO353_03125.
(10) all-trans-Phytofluene <=> all-trans-zeta-Carotene. all-trans-Phytofluene + Acceptor <=> all-trans-zeta-Carotene + Reduced acceptor (R04787, EC 1.3.99.28, 1.3.99.29, 1.3.99.31). Catalysed by phytoene desaturase: KO353_03125.
(11) all-trans-zeta-Carotene <=> all-trans-Neurosporene. all-trans-zeta-Carotene + Reduced acceptor + Oxygen <=> all-trans-Neurosporene + 2 H2O + Acceptor (R04798, EC 1.3.99.26, 1.3.99.28, 1.3.99.31). Catalysed by phytoene desaturase: KO353_03125.
(12) all-trans-Neurosporene <=> Lycopene. all-trans-Neurosporene + Reduced acceptor + Oxygen <=> Lycopene + Acceptor + 2 H2O (R04800, EC 1.3.99.26, 1.3.99.31). Catalysed by phytoene desaturase: KO353_03125.

## Pyrimidine deoxyribonucleotide biosynthesis, UDP => dTTP (module M00938, complete in this genome)
(1) UDP <=> dUDP. Reaction R02018 (KO353_15005, KO353_15000), as in step 7 of module M00053.
(2) dUDP <=> dUTP. Reaction R02331 (ndk), as in step 8 of module M00053.
(3) dUTP <=> dUMP. dUTP + H2O <=> dUMP + Diphosphate (R02100, EC 3.6.1.23). Catalysed by dUTP diphosphatase: dut (KO353_10555).
(4) dUMP <=> dTMP. 5,10-Methylenetetrahydrofolate + dUMP + NADPH + H+ <=> Tetrahydrofolate + dTMP + NADP+ (R06613, EC 2.1.1.148). Catalysed by thymidylate synthase (FAD): thyX (KO353_04800).
(5) dTMP <=> dTDP. ATP + dTMP <=> ADP + dTDP (R02094, EC 2.7.4.9). Catalysed by dTMP kinase: tmk (KO353_02060).
(6) dTDP <=> dTTP. ATP + dTDP <=> ADP + dTTP (R02093, EC 2.7.4.6). Catalysed by nucleoside-diphosphate kinase: ndk.

## Spirilloxanthin biosynthesis, bacteria, lycopene => spirilloxanthin (module M01039, complete in this genome)
(1) Lycopene <=> 1-Hydroxy-1,2-dihydrolycopene. Lycopene + H2O <=> 1-Hydroxy-1,2-dihydrolycopene (R07519, EC 4.2.1.131). Catalysed by carotenoid 1,2-hydratase: KO353_03100.
(2) 1-Hydroxy-1,2-dihydrolycopene <=> 3,4-Dehydrorhodopin. 1-Hydroxy-1,2-dihydrolycopene + Acceptor <=> 3,4-Dehydrorhodopin + Reduced acceptor (R07520, EC 1.3.99.27). Catalysed by 1-hydroxycarotenoid 3,4-desaturase: crtI (KO353_03095).
(3) 3,4-Dehydrorhodopin <=> Anhydrorhodovibrin. 3,4-Dehydrorhodopin + S-Adenosyl-L-methionine <=> Anhydrorhodovibrin + S-Adenosyl-L-homocysteine (R07521, EC 2.1.1.210). Catalysed by demethylspheroidene O-methyltransferase: KO353_03085.
(4) Anhydrorhodovibrin <=> Rhodovibrin. Anhydrorhodovibrin + H2O <=> Rhodovibrin (R07522, EC 4.2.1.131). Catalysed by carotenoid 1,2-hydratase: KO353_03100.
(5) Rhodovibrin <=> Hydroxyspirilloxanthin (R07523, EC 1.3.99.27). Catalysed by 1-hydroxycarotenoid 3,4-desaturase: crtI.
(6) Hydroxyspirilloxanthin <=> Spirilloxanthin. Hydroxyspirilloxanthin + S-Adenosyl-L-methionine <=> Spirilloxanthin + S-Adenosyl-L-homocysteine (R07524, EC 2.1.1.210). Catalysed by demethylspheroidene O-methyltransferase: KO353_03085.

## Guanine ribonucleotide biosynthesis, IMP => GDP,GTP (module M00050, complete in this genome)
(1) IMP <=> Xanthosine 5'-phosphate. IMP + NAD+ + H2O <=> Xanthosine 5'-phosphate + NADH + H+ (R01130, EC 1.1.1.205). Catalysed by IMP dehydrogenase: guaB (KO353_00400).
(2) Xanthosine 5'-phosphate <=> GMP. ATP + Xanthosine 5'-phosphate + Ammonia <=> AMP + Diphosphate + GMP (R01230, EC 6.3.5.2). Catalysed by GMP synthase (glutamine-hydrolysing): guaA (KO353_00415). Alternatively: ATP + Xanthosine 5'-phosphate + L-Glutamine + H2O <=> AMP + Diphosphate + GMP + L-Glutamate (R01231, EC 6.3.5.2). Catalysed by GMP synthase (glutamine-hydrolysing): guaA.
(3) GMP <=> GDP. ATP + GMP <=> ADP + GDP (R00332, EC 2.7.4.8). Catalysed by guanylate kinase: gmk (KO353_08980).
(4) GDP <=> GTP. ATP + GDP <=> ADP + GTP (R00330, EC 2.7.4.6). Catalysed by nucleoside-diphosphate kinase: ndk.

## Pyrimidine ribonucleotide biosynthesis, UMP => UDP/UTP,CDP/CTP (module M00052, complete in this genome)
(1) UMP <=> UDP. ATP + UMP <=> ADP + UDP (R00158, EC 2.7.4.22). Catalysed by uridylate kinase: pyrH (KO353_15735).
(2) UDP <=> UTP. ATP + UDP <=> ADP + UTP (R00156, EC 2.7.4.6). Catalysed by nucleoside-diphosphate kinase: ndk.
(3) UTP <=> CTP. ATP + UTP + Ammonia <=> ADP + Orthophosphate + CTP (R00571, EC 6.3.4.2). Catalysed by CTP synthase: KO353_00760. Alternatively: ATP + UTP + L-Glutamine + H2O <=> ADP + Orthophosphate + CTP + L-Glutamate (R00573, EC 6.3.4.2). Catalysed by CTP synthase: KO353_00760.
(4) CTP <=> CDP. ATP + CDP <=> ADP + CTP (R00570, EC 2.7.4.6). Catalysed by nucleoside-diphosphate kinase: ndk.

## Citrate cycle, second carbon oxidation, 2-oxoglutarate => oxaloacetate (module M00011, complete in this genome)
(1) 2-Oxoglutarate + Enzyme N6-(lipoyl)lysine => [Dihydrolipoyllysine-residue succinyltransferase] S-succinyldihydrolipoyllysine. 2-Oxoglutarate + Thiamin diphosphate <=> 3-Carboxy-1-hydroxypropyl-ThPP + CO2 (R00621, EC 1.2.4.2). Catalysed by 2-oxoglutarate dehydrogenase E1 component: KO353_05755. Then: 3-Carboxy-1-hydroxypropyl-ThPP + Enzyme N6-(lipoyl)lysine <=> [Dihydrolipoyllysine-residue succinyltransferase] S-succinyldihydrolipoyllysine + Thiamin diphosphate (R03316, EC 1.2.4.2). Catalysed by 2-oxoglutarate dehydrogenase E1 component: KO353_05755. Alternatively: 2-Oxoglutarate + Enzyme N6-(lipoyl)lysine <=> [Dihydrolipoyllysine-residue succinyltransferase] S-succinyldihydrolipoyllysine + CO2 (R01700, EC 1.2.4.2). Catalysed by 2-oxoglutarate dehydrogenase E1 component: KO353_05755.
(2) [Dihydrolipoyllysine-residue succinyltransferase] S-succinyldihydrolipoyllysine => Succinyl-CoA + Enzyme N6-(dihydrolipoyl)lysine. Succinyl-CoA + Enzyme N6-(dihydrolipoyl)lysine <=> CoA + [Dihydrolipoyllysine-residue succinyltransferase] S-succinyldihydrolipoyllysine (R02570, EC 2.3.1.61). Catalysed by 2-oxoglutarate dehydrogenase E2 component (dihydrolipoamide succinyltransferase): odhB (KO353_05745).
(3) Enzyme N6-(dihydrolipoyl)lysine <=> Enzyme N6-(lipoyl)lysine. Enzyme N6-(dihydrolipoyl)lysine + NAD+ <=> Enzyme N6-(lipoyl)lysine + NADH + H+ (R07618, EC 1.8.1.4). Catalysed by dihydrolipoyl dehydrogenase: lpdA (KO353_00795), lpdA (KO353_08140).
(4) Succinyl-CoA <=> Succinate. ATP + Succinate + CoA <=> ADP + Orthophosphate + Succinyl-CoA (R00405, EC 6.2.1.5). Catalysed by succinyl-CoA synthetase alpha subunit: sucD (KO353_10175); succinyl-CoA synthetase beta subunit: sucC (KO353_10180).
(5) Succinate <=> Fumarate. Quinone + Succinate <=> Hydroquinone + Fumarate (R02164, EC 1.3.5.1). Catalysed by succinate dehydrogenase flavoprotein subunit: KO353_09135; succinate dehydrogenase iron-sulfur subunit: KO353_09130; succinate dehydrogenase cytochrome b subunit: sdhC (KO353_09145); succinate dehydrogenase membrane anchor subunit: sdhD (KO353_09140); succinate dehydrogenase flavoprotein subunit: KO353_01275; succinate dehydrogenase iron-sulfur subunit: KO353_01305; succinate dehydrogenase subunit C: KO353_01300; succinate dehydrogenase subunit D: sdhC (KO353_01295).
(6) Fumarate <=> (S)-Malate. (S)-Malate <=> Fumarate + H2O (R01082, EC 4.2.1.2). Catalysed by fumarate hydratase, class I: KO353_04815.
(7) (S)-Malate <=> Oxaloacetate. (S)-Malate + NAD+ <=> Oxaloacetate + NADH + H+ (R00342, EC 1.1.1.37). Catalysed by malate dehydrogenase: mdh (KO353_10185).

## Pentose phosphate pathway, non-oxidative phase, fructose-6P => ribose-5P (module M00007, complete in this genome)
(1) D-Fructose 6-phosphate + D-Glyceraldehyde 3-phosphate <=> D-Erythrose 4-phosphate + D-Xylulose 5-phosphate (R01067, EC 2.2.1.1). Catalysed by transketolase: KO353_01725, KO353_01730, KO353_05480, tkt (KO353_14055).
(2) D-Erythrose 4-phosphate + D-Fructose 6-phosphate <=> Sedoheptulose 7-phosphate + D-Glyceraldehyde 3-phosphate. Sedoheptulose 7-phosphate + D-Glyceraldehyde 3-phosphate <=> D-Erythrose 4-phosphate + D-Fructose 6-phosphate (R08575, EC 2.2.1.2). Catalysed by transaldolase: fsa (KO353_08170).
(3) Sedoheptulose 7-phosphate + D-Glyceraldehyde 3-phosphate <=> D-Ribose 5-phosphate + D-Xylulose 5-phosphate (R01641, EC 2.2.1.1). Catalysed by transketolase: KO353_01725, KO353_01730, KO353_05480, tkt.
(4) D-Xylulose 5-phosphate <=> D-Ribulose 5-phosphate. D-Ribulose 5-phosphate <=> D-Xylulose 5-phosphate (R01529, EC 5.1.3.1). Catalysed by ribulose-phosphate 3-epimerase: KO353_08700.
(5) D-Ribulose 5-phosphate <=> D-Ribose 5-phosphate. D-Ribose 5-phosphate <=> D-Ribulose 5-phosphate (R01056, EC 5.3.1.6). Catalysed by ribose 5-phosphate isomerase B: rpiB (KO353_02205).

## Coenzyme A biosynthesis, pantothenate => CoA (module M00120, complete in this genome)
(1) Pantothenate <=> D-4'-Phosphopantothenate. ATP + Pantothenate <=> ADP + D-4'-Phosphopantothenate (R03018, EC 2.7.1.33). Catalysed by type III pantothenate kinase: KO353_15685.
(2) D-4'-Phosphopantothenate <=> (R)-4'-Phosphopantothenoyl-L-cysteine. CTP + D-4'-Phosphopantothenate + L-Cysteine <=> CMP + Diphosphate + (R)-4'-Phosphopantothenoyl-L-cysteine (R04231, EC 6.3.2.5). Catalysed by phosphopantothenoylcysteine decarboxylase / phosphopantothenate---cysteine ligase: coaBC (KO353_10560).
(3) (R)-4'-Phosphopantothenoyl-L-cysteine <=> Pantetheine 4'-phosphate. (R)-4'-Phosphopantothenoyl-L-cysteine <=> Pantetheine 4'-phosphate + CO2 (R03269, EC 4.1.1.36). Catalysed by phosphopantothenoylcysteine decarboxylase / phosphopantothenate---cysteine ligase: coaBC.
(4) Pantetheine 4'-phosphate <=> Dephospho-CoA. ATP + Pantetheine 4'-phosphate <=> Diphosphate + Dephospho-CoA (R03035, EC 2.7.7.3). Catalysed by pantetheine-phosphate adenylyltransferase: coaD (KO353_13385).
(5) Dephospho-CoA <=> CoA. ATP + Dephospho-CoA <=> ADP + CoA (R00130, EC 2.7.1.24). Catalysed by dephospho-CoA kinase: coaE (KO353_07735).

## Molybdenum cofactor biosynthesis, GTP => molybdenum cofactor (module M00880, complete in this genome)
(1) GTP <=> (8S)-3',8-Cyclo-7,8-dihydroguanosine 5'-triphosphate. GTP + S-Adenosyl-L-methionine + Reduced acceptor <=> (8S)-3',8-Cyclo-7,8-dihydroguanosine 5'-triphosphate + 5'-Deoxyadenosine + L-Methionine + Acceptor (R09394, EC 4.1.99.22). Catalysed by GTP 3',8-cyclase: moaA (KO353_03685).
(2) (8S)-3',8-Cyclo-7,8-dihydroguanosine 5'-triphosphate <=> Precursor Z. (8S)-3',8-Cyclo-7,8-dihydroguanosine 5'-triphosphate + H2O <=> Precursor Z + Diphosphate (R11372, EC 4.6.1.17). Catalysed by cyclic pyranopterin monophosphate synthase: moaC (KO353_00835).
(3) Precursor Z <=> Molybdopterin. Precursor Z + 2 Thiocarboxy-[sulfur-carrier protein] <=> Molybdopterin + 2 Sulfur-carrier protein (R09395, EC 2.8.1.12). Catalysed by molybdopterin synthase catalytic subunit: KO353_12385.
(4) Molybdopterin <=> Adenylated molybdopterin. ATP + Molybdopterin <=> Diphosphate + Adenylated molybdopterin (R09726, EC 2.7.7.75). Catalysed by molybdopterin adenylyltransferase: moaB (KO353_00170).
(5) Adenylated molybdopterin <=> Molybdoenzyme molybdenum cofactor. Adenylated molybdopterin + Molybdate <=> Molybdoenzyme molybdenum cofactor + AMP + H2O (R09735, EC 2.10.1.1). Catalysed by molybdopterin molybdotransferase: KO353_00840, KO353_06260, KO353_06340, KO353_06345.

## Adenine ribonucleotide biosynthesis, IMP => ADP,ATP (module M00049, complete in this genome)
(1) IMP <=> N6-(1,2-Dicarboxyethyl)-AMP. GTP + IMP + L-Aspartate <=> GDP + Orthophosphate + N6-(1,2-Dicarboxyethyl)-AMP (R01135, EC 6.3.4.4). Catalysed by adenylosuccinate synthase: KO353_03710.
(2) N6-(1,2-Dicarboxyethyl)-AMP <=> AMP. N6-(1,2-Dicarboxyethyl)-AMP <=> Fumarate + AMP (R01083, EC 4.3.2.2). Catalysed by adenylosuccinate lyase: KO353_04715.
(3) AMP <=> ADP. ATP + AMP <=> 2 ADP (R00127, EC 2.7.4.3). Catalysed by adenylate kinase: KO353_12250.
(4) ADP <=> ATP. ATP + NDP <=> ADP + Nucleoside triphosphate (R00331, EC 2.7.4.6). Catalysed by nucleoside-diphosphate kinase: ndk.

## C1-unit interconversion, prokaryotes (module M00140, complete in this genome)
(1) Tetrahydrofolate <=> 5,10-Methylenetetrahydrofolate. 5,10-Methylenetetrahydrofolate + Glycine + H2O <=> Tetrahydrofolate + L-Serine (R00945, EC 2.1.2.1). Catalysed by glycine hydroxymethyltransferase: KO353_02200.
(2) 5,10-Methylenetetrahydrofolate <=> 5,10-Methenyltetrahydrofolate. 5,10-Methylenetetrahydrofolate + NADP+ <=> 5,10-Methenyltetrahydrofolate + NADPH (R01220, EC 1.5.1.5). Catalysed by methylenetetrahydrofolate dehydrogenase (NADP+) / methenyltetrahydrofolate cyclohydrolase: folD (KO353_09415).
(3) 5,10-Methenyltetrahydrofolate <=> 10-Formyltetrahydrofolate. 5,10-Methenyltetrahydrofolate + H2O <=> 10-Formyltetrahydrofolate + H+ (R01655, EC 3.5.4.9). Catalysed by methylenetetrahydrofolate dehydrogenase (NADP+) / methenyltetrahydrofolate cyclohydrolase: folD.
(4) 10-Formyltetrahydrofolate <=> Tetrahydrofolate. Tetrahydrofolate + Formate + ATP <=> ADP + Orthophosphate + 10-Formyltetrahydrofolate (R00943, EC 6.3.4.3). Catalysed by formate--tetrahydrofolate ligase: KO353_13820.

## Glycine cleavage system (module M00621, complete in this genome)
(1) Glycine + Lipoylprotein <=> [Protein]-S8-aminomethyldihydrolipoyllysine + CO2 (R03425, EC 1.4.4.2). Catalysed by glycine cleavage system P protein (glycine dehydrogenase): gcvP (KO353_00090).
(2) [Protein]-S8-aminomethyldihydrolipoyllysine + Tetrahydrofolate <=> Dihydrolipoylprotein + 5,10-Methylenetetrahydrofolate + Ammonia (R04125, EC 2.1.2.10). Catalysed by glycine cleavage system T protein (aminomethyltransferase): gcvT (KO353_00080).
(3) Dihydrolipoylprotein <=> Lipoylprotein. Dihydrolipoylprotein + NAD+ <=> Lipoylprotein + NADH + H+ (R03815, EC 1.8.1.4). Catalysed by dihydrolipoyl dehydrogenase: lpdA.
(4) From the substrate of step 2: Glycine + Tetrahydrofolate <=> Ammonia + 5,10-Methylenetetrahydrofolate. Glycine + Tetrahydrofolate + NAD+ <=> 5,10-Methylenetetrahydrofolate + Ammonia + CO2 + NADH + H+ (R01221, EC 1.4.1.27). Catalysed by glycine cleavage system P protein (glycine dehydrogenase): gcvP; dihydrolipoyl dehydrogenase: lpdA; glycine cleavage system T protein (aminomethyltransferase): gcvT; glycine cleavage system H protein: gcvH (KO353_00085).

## Leucine biosynthesis, 2-oxoisovalerate => 2-oxoisocaproate (module M00432, complete in this genome)
(1) 3-Methyl-2-oxobutanoic acid + Acetyl-CoA <=> alpha-Isopropylmalate. alpha-Isopropylmalate + CoA <=> Acetyl-CoA + 3-Methyl-2-oxobutanoic acid + H2O (R01213, EC 2.3.3.13). Catalysed by 2-isopropylmalate synthase: cimA (KO353_12460), KO353_13895.
(2) alpha-Isopropylmalate => (2R,3S)-3-Isopropylmalate. alpha-Isopropylmalate <=> 2-Isopropylmaleate + H2O (R03968, EC 4.2.1.33). Catalysed by 3-isopropylmalate/(R)-2-methylmalate dehydratase large subunit: leuC (KO353_04495), leuC (KO353_07310); 3-isopropylmalate/(R)-2-methylmalate dehydratase small subunit: leuD (KO353_04490), leuD (KO353_07305). Then: (2R,3S)-3-Isopropylmalate <=> 2-Isopropylmaleate + H2O (R04001, EC 4.2.1.33). Catalysed by 3-isopropylmalate/(R)-2-methylmalate dehydratase large subunit: leuC; 3-isopropylmalate/(R)-2-methylmalate dehydratase small subunit: leuD.
(3) (2R,3S)-3-Isopropylmalate <=> 4-Methyl-2-oxopentanoate. (2R,3S)-3-Isopropylmalate + NAD+ <=> (2S)-2-Isopropyl-3-oxosuccinate + NADH + H+ (R04426, EC 1.1.1.85). Catalysed by 3-isopropylmalate dehydrogenase: leuB (KO353_04485). Then: 4-Methyl-2-oxopentanoate + CO2 <=> (2S)-2-Isopropyl-3-oxosuccinate (R01652). Non-enzymatic.

## Fatty acid biosynthesis, initiation (module M00082, complete in this genome)
(1) Acetyl-CoA <=> Malonyl-CoA. ATP + Acetyl-CoA + HCO3- <=> ADP + Orthophosphate + Malonyl-CoA (R00742, EC 6.4.1.2). Catalysed by acetyl-CoA carboxylase, biotin carboxylase subunit: accC (KO353_09985); acetyl-CoA carboxylase carboxyl transferase subunit alpha: KO353_03895; acetyl-CoA carboxylase carboxyl transferase subunit beta: accD (KO353_05905); acetyl-CoA carboxylase biotin carboxyl carrier protein: accB (KO353_09990).
(2) Malonyl-CoA <=> Malonyl-[acyl-carrier protein]. Malonyl-CoA + Acyl-carrier protein <=> CoA + Malonyl-[acyl-carrier protein] (R01626, EC 2.3.1.39). Catalysed by [acyl-carrier-protein] S-malonyltransferase: fabD (KO353_09015).
(3) From the substrate of step 1: Acetyl-CoA <=> Acetyl-[acyl-carrier protein]. Reaction R01624. No gene is listed for this step.
(4) Acetyl-[acyl-carrier protein] + Malonyl-[acyl-carrier protein] <=> Acetoacetyl-[acp]. Reaction R04355 (fabF), as in step 1 of module M00083.
- Alternative to steps 3-4: Acetyl-CoA + Malonyl-[acyl-carrier protein] <=> Acetoacetyl-[acp]. Acetyl-CoA + Malonyl-[acyl-carrier protein] <=> Acetoacetyl-[acp] + CoA + CO2 (R10707, EC 2.3.1.180). Catalysed by 3-oxoacyl-[acyl-carrier-protein] synthase III: KO353_02125.

## Glycogen biosynthesis, glucose-1P => glycogen/starch (module M00854, complete in this genome)
(1) D-Glucose 1-phosphate <=> UDP-glucose. UTP + D-Glucose 1-phosphate <=> Diphosphate + UDP-glucose (R00289, EC 2.7.7.9). Catalysed by UTP--glucose-1-phosphate uridylyltransferase: galU (KO353_11560).
(2) UDP-glucose <=> Amylose. Reaction R00292. No gene is listed for this step.
(3) From the substrate of step 1: D-Glucose 1-phosphate <=> ADP-glucose. ATP + D-Glucose 1-phosphate <=> Diphosphate + ADP-glucose (R00948, EC 2.7.7.27). Catalysed by glucose-1-phosphate adenylyltransferase: glgC (KO353_10220).
(4) ADP-glucose <=> Amylose. ADP-glucose + Amylose <=> ADP + Amylose (R02421, EC 2.4.1.21). Catalysed by starch synthase: glgA (KO353_10215).
(5) Amylose <=> Starch (R02110, EC 2.4.1.18). Catalysed by 1,4-alpha-glucan branching enzyme: glgB (KO353_06880).

## Lipoic acid biosynthesis, plants and bacteria, octanoyl-ACP => dihydrolipoyl-E2/H (module M00881, complete in this genome)
(1) Octanoyl-[acp] <=> [Lipoyl-carrier protein E2]-N6-octanoyl-L-lysine. Octanoyl-[acp] + Lipoyl-carrier protein E2 <=> [Lipoyl-carrier protein E2]-N6-octanoyl-L-lysine + Acyl-carrier protein (R12427, EC 2.3.1.181). Catalysed by lipoyl(octanoyl) transferase: lipB (KO353_11520).
(2) [Lipoyl-carrier protein E2]-N6-octanoyl-L-lysine <=> Enzyme N6-(dihydrolipoyl)lysine. [Lipoyl-carrier protein E2]-N6-octanoyl-L-lysine + [Fe-S] cluster scaffold protein carrying a [4Fe-4S]2+ cluster + 2 S-Adenosyl-L-methionine + 2 Reduced [2Fe-2S] ferredoxin + 8 H+ <=> Enzyme N6-(dihydrolipoyl)lysine + [Fe-S] cluster scaffold protein + 2 Hydrogen sulfide + 4 Fe2+ + 2 L-Methionine + 2 5'-Deoxyadenosine + 2 Oxidized [2Fe-2S] ferredoxin (R12423, EC 2.8.1.8). Catalysed by lipoyl synthase: lipA (KO353_00800).
(3) From the substrate of step 1: Octanoyl-[acp] <=> [Glycine cleavage system H]-N6-octanoyl-L-lysine. Octanoyl-[acp] + Glycine cleavage system H <=> [Glycine cleavage system H]-N6-octanoyl-L-lysine + Acyl-carrier protein (R12428, EC 2.3.1.181). Catalysed by lipoyl(octanoyl) transferase: lipB.
(4) [Glycine cleavage system H]-N6-octanoyl-L-lysine <=> Dihydrolipoylprotein. [Glycine cleavage system H]-N6-octanoyl-L-lysine + [Fe-S] cluster scaffold protein carrying a [4Fe-4S]2+ cluster + 2 S-Adenosyl-L-methionine + 2 Reduced [2Fe-2S] ferredoxin + 8 H+ <=> Dihydrolipoylprotein + [Fe-S] cluster scaffold protein + 2 Hydrogen sulfide + 4 Fe2+ + 2 L-Methionine + 2 5'-Deoxyadenosine + 2 Oxidized [2Fe-2S] ferredoxin (R12424, EC 2.8.1.8). Catalysed by lipoyl synthase: lipA.

## Serine biosynthesis, glycerate-3P => serine (module M00020, complete in this genome)
(1) 3-Phospho-D-glycerate <=> 3-Phosphonooxypyruvate. 3-Phospho-D-glycerate + NAD+ <=> 3-Phosphonooxypyruvate + NADH + H+ (R01513, EC 1.1.1.95). Catalysed by D-3-phosphoglycerate dehydrogenase / 2-oxoglutarate reductase: KO353_00905, serA (KO353_03700), KO353_03795, KO353_10290, KO353_13890.
(2) 3-Phosphonooxypyruvate <=> O-Phospho-L-serine. O-Phospho-L-serine + 2-Oxoglutarate <=> 3-Phosphonooxypyruvate + L-Glutamate (R04173, EC 2.6.1.52). Catalysed by phosphoserine aminotransferase: KO353_03695.
(3) O-Phospho-L-serine <=> L-Serine. O-Phospho-L-serine + H2O <=> L-Serine + Orthophosphate (R00582, EC 3.1.3.3). Catalysed by phosphoserine phosphatase: serB (KO353_13855).

## C10-C20 isoprenoid biosynthesis, bacteria (module M00364, complete in this genome)
(1) Dimethylallyl diphosphate + Isopentenyl diphosphate <=> Geranyl diphosphate. Dimethylallyl diphosphate + Isopentenyl diphosphate <=> Diphosphate + Geranyl diphosphate (R01658, EC 2.5.1.1). Catalysed by farnesyl diphosphate synthase: KO353_14700; geranylgeranyl diphosphate synthase, type II: KO353_03090.
(2) Geranyl diphosphate + Isopentenyl diphosphate <=> trans,trans-Farnesyl diphosphate. Geranyl diphosphate + Isopentenyl diphosphate <=> Diphosphate + trans,trans-Farnesyl diphosphate (R02003, EC 2.5.1.10). Catalysed by farnesyl diphosphate synthase: KO353_14700; geranylgeranyl diphosphate synthase, type II: KO353_03090.
(3) trans,trans-Farnesyl diphosphate + Isopentenyl diphosphate <=> Geranylgeranyl diphosphate. trans,trans-Farnesyl diphosphate + Isopentenyl diphosphate <=> Diphosphate + Geranylgeranyl diphosphate (R02061, EC 2.5.1.29). Catalysed by geranylgeranyl diphosphate synthase, type II: KO353_03090.

## Proline biosynthesis, glutamate => proline (module M00015, complete in this genome)
(1) L-Glutamate <=> L-Glutamyl 5-phosphate. ATP + L-Glutamate <=> ADP + L-Glutamyl 5-phosphate (R00239, EC 2.7.2.11). Catalysed by glutamate 5-kinase: KO353_04175.
(2) L-Glutamyl 5-phosphate <=> L-Glutamate 5-semialdehyde. L-Glutamate 5-semialdehyde + Orthophosphate + NADP+ <=> L-Glutamyl 5-phosphate + NADPH + H+ (R03313, EC 1.2.1.41). Catalysed by glutamate-5-semialdehyde dehydrogenase: KO353_10690.
(3) L-Glutamate 5-semialdehyde <=> (S)-1-Pyrroline-5-carboxylate. L-Glutamate 5-semialdehyde <=> (S)-1-Pyrroline-5-carboxylate + H2O (R03314). Non-enzymatic.
(4) (S)-1-Pyrroline-5-carboxylate <=> L-Proline. L-Proline + NADP+ <=> (S)-1-Pyrroline-5-carboxylate + NADPH + H+ (R01251, EC 1.5.1.2). Catalysed by pyrroline-5-carboxylate reductase: KO353_06530.

## Phosphatidylcholine (PC) biosynthesis, PE => PC (module M00091, complete in this genome)
(1) Phosphatidylethanolamine <=> Phosphatidyl-N-methylethanolamine. S-Adenosyl-L-methionine + Phosphatidylethanolamine <=> S-Adenosyl-L-homocysteine + Phosphatidyl-N-methylethanolamine (R02056, EC 2.1.1.17). Catalysed by phosphatidylethanolamine/phosphatidyl-N-methylethanolamine N-methyltransferase: KO353_01530, KO353_07020.
(2) Phosphatidyl-N-methylethanolamine <=> Phosphatidyl-N-dimethylethanolamine. S-Adenosyl-L-methionine + Phosphatidyl-N-methylethanolamine <=> S-Adenosyl-L-homocysteine + Phosphatidyl-N-dimethylethanolamine (R03424, EC 2.1.1.71). Catalysed by phosphatidylethanolamine/phosphatidyl-N-methylethanolamine N-methyltransferase: KO353_01530, KO353_07020.
(3) Phosphatidyl-N-dimethylethanolamine <=> Phosphatidylcholine. S-Adenosyl-L-methionine + Phosphatidyl-N-dimethylethanolamine <=> S-Adenosyl-L-homocysteine + Phosphatidylcholine (R01320, EC 2.1.1.71). Catalysed by phosphatidylethanolamine/phosphatidyl-N-methylethanolamine N-methyltransferase: KO353_01530, KO353_07020.

## Phosphatidylethanolamine (PE) biosynthesis, PA => PS => PE (module M00093, complete in this genome)
(1) Phosphatidate <=> CDP-diacylglycerol. CTP + Phosphatidate <=> Diphosphate + CDP-diacylglycerol (R01799, EC 2.7.7.41). Catalysed by phosphatidate cytidylyltransferase: KO353_15750.
(2) CDP-diacylglycerol <=> Phosphatidylserine. CDP-diacylglycerol + L-Serine <=> CMP + Phosphatidylserine (R01800, EC 2.7.8.8). Catalysed by CDP-diacylglycerol---serine O-phosphatidyltransferase: KO353_11070.
(3) Phosphatidylserine <=> Phosphatidylethanolamine. Phosphatidylserine <=> Phosphatidylethanolamine + CO2 (R02055, EC 4.1.1.65). Catalysed by phosphatidylserine decarboxylase: KO353_11065.

## Arginine biosynthesis, ornithine => arginine (module M00844, complete in this genome)
(1) Carbamoyl phosphate + L-Ornithine <=> L-Citrulline. Carbamoyl phosphate + L-Ornithine <=> Orthophosphate + L-Citrulline (R01398, EC 2.1.3.3). Catalysed by ornithine carbamoyltransferase: argF (KO353_08720).
(2) L-Citrulline + L-Aspartate <=> N-(L-Arginino)succinate. ATP + L-Citrulline + L-Aspartate <=> AMP + Diphosphate + N-(L-Arginino)succinate (R01954, EC 6.3.4.5). Catalysed by argininosuccinate synthase: KO353_09430.
(3) N-(L-Arginino)succinate <=> L-Arginine + Fumarate. N-(L-Arginino)succinate <=> Fumarate + L-Arginine (R01086, EC 4.3.2.1). Catalysed by argininosuccinate lyase: argH (KO353_10400).

## GDP-Man biosynthesis, Fru-6P => GDP-Man (module M01000, complete in this genome)
(1) D-Fructose 6-phosphate <=> D-Mannose 6-phosphate. D-Mannose 6-phosphate <=> D-Fructose 6-phosphate (R00772, EC 5.3.1.8). Catalysed by mannose-1-phosphate guanylyltransferase / mannose-6-phosphate isomerase: KO353_03960.
(2) D-Mannose 6-phosphate <=> D-Mannose 1-phosphate (R01818, EC 5.4.2.8). Catalysed by phosphomannomutase: KO353_11570.
(3) D-Mannose 1-phosphate <=> GDP-mannose. GTP + D-Mannose 1-phosphate <=> Diphosphate + GDP-mannose (R00885, EC 2.7.7.13). Catalysed by mannose-1-phosphate guanylyltransferase: KO353_01750; mannose-1-phosphate guanylyltransferase / mannose-6-phosphate isomerase: KO353_03960.

## Cysteine biosynthesis, serine => cysteine (module M00021, complete in this genome)
(1) L-Serine <=> O-Acetyl-L-serine. L-Serine + Acetyl-CoA <=> O-Acetyl-L-serine + CoA (R00586, EC 2.3.1.30). Catalysed by serine O-acetyltransferase: cysE (KO353_10100).
(2) O-Acetyl-L-serine + Hydrogen sulfide <=> L-Cysteine. O-Acetyl-L-serine + Hydrogen sulfide <=> L-Cysteine + Acetate (R00897, EC 2.5.1.47). Catalysed by cysteine synthase: KO353_11805, cysK (KO353_12350).

## Polyamine biosynthesis, arginine => ornithine => putrescine (module M00134, complete in this genome)
(1) L-Arginine <=> L-Ornithine. L-Arginine + H2O <=> L-Ornithine + Urea (R00551, EC 3.5.3.1). Catalysed by arginase: KO353_08180.
(2) L-Ornithine <=> Putrescine. L-Ornithine <=> Putrescine + CO2 (R00670, EC 4.1.1.17). Catalysed by ornithine decarboxylase: KO353_10005.
